# Purine metabolism - Candidatus Profftella armatura (Diaphorina cf. continua)
KEGG pathway parm00230
Organism: Candidatus Profftella armatura (Diaphorina cf. continua) (Prokaryotes > Bacteria > Betaproteobacteria > Profftella)
Genes are placed on KEGG's reference pathway by orthology. The organism may not use every step.
Only part of this genome's gene assignments is listed here.
Class: Metabolism > Nucleotide metabolism

[Deoxyribonucleotide biosynthesis, ADP/GDP/CDP/UDP => dATP/dGTP/dCTP/dUTP (module M00053, complete in this genome)]
(1) ADP => dADP. dADP + Thioredoxin disulfide + H2O <=> Thioredoxin + ADP (R02017, EC 1.17.4.1). Catalysed by ribonucleoside-diphosphate reductase alpha chain: PADco_0570; ribonucleoside-diphosphate reductase beta chain: nrdB (PADco_0560).
(2) dADP <=> dATP. ATP + dADP <=> ADP + dATP (R01137, EC 2.7.4.6). Catalysed by nucleoside-diphosphate kinase: ndk (PADco_0840).
(3) New starting compound: GDP => dGDP. dGDP + Thioredoxin disulfide + H2O <=> GDP + Thioredoxin (R02019, EC 1.17.4.1). Catalysed by ribonucleoside-diphosphate reductase alpha chain: PADco_0570; ribonucleoside-diphosphate reductase beta chain: nrdB.
(4) dGDP <=> dGTP. ATP + dGDP <=> ADP + dGTP (R01857, EC 2.7.4.6). Catalysed by nucleoside-diphosphate kinase: ndk.
(5) New starting compound: CDP => dCDP. dCDP + Thioredoxin disulfide + H2O <=> Thioredoxin + CDP (R02024, EC 1.17.4.1). Catalysed by ribonucleoside-diphosphate reductase alpha chain: PADco_0570; ribonucleoside-diphosphate reductase beta chain: nrdB.
(6) dCDP => dCTP. ATP + dCDP <=> ADP + dCTP (R02326, EC 2.7.4.6). Catalysed by nucleoside-diphosphate kinase: ndk.
(7) New starting compound: UDP => dUDP. dUDP + Thioredoxin disulfide + H2O <=> Thioredoxin + UDP (R02018, EC 1.17.4.1). Catalysed by ribonucleoside-diphosphate reductase alpha chain: PADco_0570; ribonucleoside-diphosphate reductase beta chain: nrdB.
(8) dUDP => dUTP. ATP + dUDP <=> ADP + dUTP (R02331, EC 2.7.4.6). Catalysed by nucleoside-diphosphate kinase: ndk.

[Adenine ribonucleotide biosynthesis, IMP => ADP,ATP (module M00049, partly present)]
(1) IMP => N6-(1,2-Dicarboxyethyl)-AMP. Reaction R01135.
(2) N6-(1,2-Dicarboxyethyl)-AMP => AMP. Reaction R01083.
(3) AMP <=> ADP. ATP + AMP <=> 2 ADP (R00127, EC 2.7.4.3). Catalysed by adenylate kinase: adk (PADco_2360).
(4) ADP <=> ATP. ATP + NDP <=> ADP + Nucleoside triphosphate (R00331, EC 2.7.4.6). Catalysed by nucleoside-diphosphate kinase: ndk.

[Guanine ribonucleotide biosynthesis, IMP => GDP,GTP (module M00050, partly present)]
(1) IMP => Xanthosine 5'-phosphate. Reaction R01130.
(2) Xanthosine 5'-phosphate => GMP. Reaction R01230 or R01231.
(3) GMP <=> GDP. ATP + GMP <=> ADP + GDP (R00332, EC 2.7.4.8). Catalysed by guanylate kinase: gmk (PADco_1660).
(4) GDP <=> GTP. ATP + GDP <=> ADP + GTP (R00330, EC 2.7.4.6). Catalysed by nucleoside-diphosphate kinase: ndk.

[Further reactions]
- dAMP <=> dADP. ATP + dAMP <=> ADP + dADP (R01547, EC 2.7.4.3). Catalysed by adenylate kinase: adk.
- Adenosine <=> AMP. ATP + Adenosine <=> ADP + AMP (R00185, EC 2.7.1.20). Catalysed by adenosine kinase: pfkB (PADco_0550).
- dGMP <=> dGDP. ATP + dGMP <=> ADP + dGDP (R02090, EC 2.7.4.8). Catalysed by guanylate kinase: gmk.
- dZMP => dZDP. dZMP + ATP <=> dZDP + ADP (R12852, EC 2.7.4.8). Catalysed by guanylate kinase: gmk.
- dZDP => dZTP. dZDP + ATP <=> dZTP + ADP (R12853, EC 2.7.4.6). Catalysed by nucleoside-diphosphate kinase: ndk.
- IDP <=> ITP. ATP + IDP <=> ADP + ITP (R00722, EC 2.7.4.6). Catalysed by nucleoside-diphosphate kinase: ndk.
- dIDP <=> dITP. ATP + dIDP <=> ADP + dITP (R03530, EC 2.7.4.6). Catalysed by nucleoside-diphosphate kinase: ndk.

[Modules complete in this genome]
- Deoxyribonucleotide biosynthesis, ADP/GDP/CDP/UDP => dATP/dGTP/dCTP/dUTP (M00053)
